Fatty acid degradation - Betaproteobacteria bacterium UKL13-2
KEGG pathway beb00071
Organism: Betaproteobacteria bacterium UKL13-2 (Prokaryotes > Bacteria > Betaproteobacteria > unclassified Betaproteobacteria)
Derived from the reference map by orthology, which does not show that the pathway is active here.
Class: Metabolism > Lipid metabolism

beta-Oxidation (module M00087, complete in this genome)
1. Palmitoyl-CoA => trans-Hexadec-2-enoyl-CoA. Palmitoyl-CoA + FAD <=> trans-Hexadec-2-enoyl-CoA + FADH2 (R01279, EC 1.3.8.7, 1.3.99.-). Catalysed by acyl-CoA dehydrogenase: AEM42_09175; acyl-CoA dehydrogenase: AEM42_14460.
2. trans-Hexadec-2-enoyl-CoA <=> (S)-3-Hydroxyhexadecanoyl-CoA. (S)-3-Hydroxyhexadecanoyl-CoA <=> trans-Hexadec-2-enoyl-CoA + H2O (R04738, EC 4.2.1.17). Catalysed by 3-hydroxyacyl-CoA dehydrogenase / enoyl-CoA hydratase / 3-hydroxybutyryl-CoA epimerase: AEM42_14450.
3. (S)-3-Hydroxyhexadecanoyl-CoA <=> 3-Oxopalmitoyl-CoA. (S)-3-Hydroxyhexadecanoyl-CoA + NAD+ <=> 3-Oxopalmitoyl-CoA + NADH + H+ (R04737, EC 1.1.1.35). Catalysed by 3-hydroxyacyl-CoA dehydrogenase / enoyl-CoA hydratase / 3-hydroxybutyryl-CoA epimerase: AEM42_14450; 3-hydroxyacyl-CoA dehydrogenase: AEM42_14435.
4. 3-Oxopalmitoyl-CoA <=> Tetradecanoyl-CoA + Acetyl-CoA. Tetradecanoyl-CoA + Acetyl-CoA <=> CoA + 3-Oxopalmitoyl-CoA (R03991, EC 2.3.1.16). Catalysed by acetyl-CoA acyltransferase: AEM42_14425.
5. Tetradecanoyl-CoA => trans-Tetradec-2-enoyl-CoA. Tetradecanoyl-CoA + FAD <=> trans-Tetradec-2-enoyl-CoA + FADH2 (R03990, EC 1.3.8.7, 1.3.99.-). Catalysed by acyl-CoA dehydrogenase: AEM42_09175; acyl-CoA dehydrogenase: AEM42_14460.
6. trans-Tetradec-2-enoyl-CoA <=> (S)-3-Hydroxytetradecanoyl-CoA. (S)-3-Hydroxytetradecanoyl-CoA <=> trans-Tetradec-2-enoyl-CoA + H2O (R04740, EC 4.2.1.17). Catalysed by 3-hydroxyacyl-CoA dehydrogenase / enoyl-CoA hydratase / 3-hydroxybutyryl-CoA epimerase: AEM42_14450.
7. (S)-3-Hydroxytetradecanoyl-CoA <=> 3-Oxotetradecanoyl-CoA. (S)-3-Hydroxytetradecanoyl-CoA + NAD+ <=> 3-Oxotetradecanoyl-CoA + NADH (R04739, EC 1.1.1.35). Catalysed by 3-hydroxyacyl-CoA dehydrogenase / enoyl-CoA hydratase / 3-hydroxybutyryl-CoA epimerase: AEM42_14450; 3-hydroxyacyl-CoA dehydrogenase: AEM42_14435.
8. 3-Oxotetradecanoyl-CoA <=> Lauroyl-CoA + Acetyl-CoA. Lauroyl-CoA + Acetyl-CoA <=> CoA + 3-Oxotetradecanoyl-CoA (R03858, EC 2.3.1.16). Catalysed by acetyl-CoA acyltransferase: AEM42_14425.
9. Lauroyl-CoA => 2-trans-Dodecenoyl-CoA. Lauroyl-CoA + FAD <=> 2-trans-Dodecenoyl-CoA + FADH2 (R03857, EC 1.3.8.7, 1.3.99.-). Catalysed by acyl-CoA dehydrogenase: AEM42_09175; acyl-CoA dehydrogenase: AEM42_14460.
10. 2-trans-Dodecenoyl-CoA <=> (S)-3-Hydroxydodecanoyl-CoA. (S)-3-Hydroxydodecanoyl-CoA <=> 2-trans-Dodecenoyl-CoA + H2O (R04170, EC 4.2.1.17). Catalysed by 3-hydroxyacyl-CoA dehydrogenase / enoyl-CoA hydratase / 3-hydroxybutyryl-CoA epimerase: AEM42_14450.
11. (S)-3-Hydroxydodecanoyl-CoA <=> 3-Oxododecanoyl-CoA. (S)-3-Hydroxydodecanoyl-CoA + NAD+ <=> 3-Oxododecanoyl-CoA + NADH + H+ (R04741, EC 1.1.1.35). Catalysed by 3-hydroxyacyl-CoA dehydrogenase / enoyl-CoA hydratase / 3-hydroxybutyryl-CoA epimerase: AEM42_14450; 3-hydroxyacyl-CoA dehydrogenase: AEM42_14435.
12. 3-Oxododecanoyl-CoA <=> Decanoyl-CoA + Acetyl-CoA. Decanoyl-CoA + Acetyl-CoA <=> CoA + 3-Oxododecanoyl-CoA (R04742, EC 2.3.1.16). Catalysed by acetyl-CoA acyltransferase: AEM42_14425.
13. Decanoyl-CoA => trans-Dec-2-enoyl-CoA. Decanoyl-CoA + FAD <=> trans-Dec-2-enoyl-CoA + FADH2 (R04754, EC 1.3.8.7, 1.3.99.-). Catalysed by acyl-CoA dehydrogenase: AEM42_09175; acyl-CoA dehydrogenase: AEM42_14460.
14. trans-Dec-2-enoyl-CoA <=> (S)-Hydroxydecanoyl-CoA. (S)-Hydroxydecanoyl-CoA <=> trans-Dec-2-enoyl-CoA + H2O (R04744, EC 4.2.1.17). Catalysed by 3-hydroxyacyl-CoA dehydrogenase / enoyl-CoA hydratase / 3-hydroxybutyryl-CoA epimerase: AEM42_14450.
15. (S)-Hydroxydecanoyl-CoA <=> 3-Oxodecanoyl-CoA. (S)-Hydroxydecanoyl-CoA + NAD+ <=> 3-Oxodecanoyl-CoA + NADH + H+ (R04743, EC 1.1.1.35). Catalysed by 3-hydroxyacyl-CoA dehydrogenase: AEM42_14435.
16. 3-Oxodecanoyl-CoA <=> Octanoyl-CoA + Acetyl-CoA. Octanoyl-CoA + Acetyl-CoA <=> CoA + 3-Oxodecanoyl-CoA (R03778, EC 2.3.1.16). Catalysed by acetyl-CoA acyltransferase: AEM42_14425.
17. Octanoyl-CoA => trans-Oct-2-enoyl-CoA. Octanoyl-CoA + FAD <=> trans-Oct-2-enoyl-CoA + FADH2 (R03777, EC 1.3.8.7, 1.3.99.-). Catalysed by acyl-CoA dehydrogenase: AEM42_09175; acyl-CoA dehydrogenase: AEM42_14460.
18. trans-Oct-2-enoyl-CoA <=> (S)-3-Hydroxyoctanoyl-CoA. (S)-3-Hydroxyoctanoyl-CoA <=> trans-Oct-2-enoyl-CoA + H2O (R04746, EC 4.2.1.17). Catalysed by 3-hydroxyacyl-CoA dehydrogenase / enoyl-CoA hydratase / 3-hydroxybutyryl-CoA epimerase: AEM42_14450.
19. (S)-3-Hydroxyoctanoyl-CoA <=> 3-Oxooctanoyl-CoA. (S)-3-Hydroxyoctanoyl-CoA + NAD+ <=> 3-Oxooctanoyl-CoA + NADH + H+ (R04745, EC 1.1.1.35). Catalysed by 3-hydroxyacyl-CoA dehydrogenase / enoyl-CoA hydratase / 3-hydroxybutyryl-CoA epimerase: AEM42_14450; 3-hydroxyacyl-CoA dehydrogenase: AEM42_14435.
20. 3-Oxooctanoyl-CoA <=> Hexanoyl-CoA + Acetyl-CoA. Hexanoyl-CoA + Acetyl-CoA <=> CoA + 3-Oxooctanoyl-CoA (R04747, EC 2.3.1.16). Catalysed by acetyl-CoA acyltransferase: AEM42_14425.
21. Hexanoyl-CoA => trans-Hex-2-enoyl-CoA. Hexanoyl-CoA + FAD <=> trans-Hex-2-enoyl-CoA + FADH2 (R04751, EC 1.3.8.7, 1.3.99.-). Catalysed by acyl-CoA dehydrogenase: AEM42_09175; acyl-CoA dehydrogenase: AEM42_14460.
22. trans-Hex-2-enoyl-CoA <=> (S)-Hydroxyhexanoyl-CoA. (S)-Hydroxyhexanoyl-CoA <=> trans-Hex-2-enoyl-CoA + H2O (R04749, EC 4.2.1.17). Catalysed by 3-hydroxyacyl-CoA dehydrogenase / enoyl-CoA hydratase / 3-hydroxybutyryl-CoA epimerase: AEM42_14450.
23. (S)-Hydroxyhexanoyl-CoA <=> 3-Oxohexanoyl-CoA. (S)-Hydroxyhexanoyl-CoA + NAD+ <=> 3-Oxohexanoyl-CoA + NADH + H+ (R04748, EC 1.1.1.35). Catalysed by 3-hydroxyacyl-CoA dehydrogenase / enoyl-CoA hydratase / 3-hydroxybutyryl-CoA epimerase: AEM42_14450; 3-hydroxyacyl-CoA dehydrogenase: AEM42_14435.
24. 3-Oxohexanoyl-CoA <=> Butanoyl-CoA + Acetyl-CoA. Acetyl-CoA + Butanoyl-CoA <=> CoA + 3-Oxohexanoyl-CoA (R01177, EC 2.3.1.16, 2.3.1.9). Catalysed by acetyl-CoA C-acetyltransferase: AEM42_09640, AEM42_14455; acetyl-CoA acyltransferase: AEM42_14425.
25. Butanoyl-CoA => Crotonoyl-CoA. Butanoyl-CoA + FAD <=> FADH2 + Crotonoyl-CoA (R01175, EC 1.3.8.7, 1.3.99.-). Catalysed by acyl-CoA dehydrogenase: AEM42_09175; acyl-CoA dehydrogenase: AEM42_14460.
26. Crotonoyl-CoA <=> (S)-3-Hydroxybutanoyl-CoA. (S)-3-Hydroxybutanoyl-CoA <=> Crotonoyl-CoA + H2O (R03026, EC 4.2.1.17). Catalysed by 3-hydroxyacyl-CoA dehydrogenase / enoyl-CoA hydratase / 3-hydroxybutyryl-CoA epimerase: AEM42_14450.
27. (S)-3-Hydroxybutanoyl-CoA <=> Acetoacetyl-CoA. (S)-3-Hydroxybutanoyl-CoA + NAD+ <=> Acetoacetyl-CoA + NADH + H+ (R01975, EC 1.1.1.35). Catalysed by 3-hydroxyacyl-CoA dehydrogenase / enoyl-CoA hydratase / 3-hydroxybutyryl-CoA epimerase: AEM42_14450; 3-hydroxyacyl-CoA dehydrogenase: AEM42_14435.
28. Acetoacetyl-CoA <=> Acetyl-CoA. 2 Acetyl-CoA <=> CoA + Acetoacetyl-CoA (R00238, EC 2.3.1.16, 2.3.1.9). Catalysed by acetyl-CoA C-acetyltransferase: AEM42_09640, AEM42_14455; acetyl-CoA acyltransferase: AEM42_14425.

Further reactions
- Hexadecanoic acid <=> Palmitoyl-CoA. ATP + Hexadecanoic acid + CoA <=> AMP + Palmitoyl-CoA + Diphosphate (R01280, EC 6.2.1.3). Catalysed by long-chain-fatty-acid---CoA ligase: AEM42_09160, AEM42_11045, AEM42_14445.
- (S)-3-Hydroxybutanoyl-CoA <=> (R)-3-Hydroxybutanoyl-CoA (R03276, EC 5.1.2.3). Catalysed by 3-hydroxyacyl-CoA dehydrogenase / enoyl-CoA hydratase / 3-hydroxybutyryl-CoA epimerase: AEM42_14450.
- Glutaryl-CoA => Crotonoyl-CoA. Glutaryl-CoA + FAD <=> FADH2 + Crotonoyl-CoA + CO2 (R02487, EC 1.3.8.6). Catalysed by glutaryl-CoA dehydrogenase: AEM42_06385.
- Aldehyde <=> Fatty acid. Aldehyde + NAD+ + H2O <=> Fatty acid + NADH + H+ (R00631, EC 1.2.1.3). Catalysed by aldehyde dehydrogenase (NAD+): AEM42_10800.

Modules complete in this genome
- beta-Oxidation, acyl-CoA synthesis (M00086)
- beta-Oxidation (M00087)
